Reactions with no subsystem in Romboutsia maritimum (part 1 of 2)
Subsystem of 2020948.0 (lanl/friendlyNets), a genome-scale metabolic model of Romboutsia maritimum. It holds 203 reactions and 194 genes.

- → DNA replication in the cytosol. DNA replication, encoded by (WP_095404850.1 and WP_095405496.1 and (WP_095405515.1 or WP_095405367.1 or WP_095405860.1 or WP_095405623.1) and WP_095405454.1 and WP_095404874.1 and WP_095405492.1 and WP_095404561.1 and WP_095404758.1 and WP_095405751.1 and WP_095405491.1 and WP_095404873.1 and WP_095405495.1 and WP_095404835.1 and WP_095404530.1 and WP_095406489.1) or WP_095405009.1 or WP_274541550.1 or WP_095404888.1.
- 0.00719528 Mn2+ + 0.0251172 Phosphatidylglycerol dioctadecanoyl + 0.00719528 Sulfate + 0.00309563 Stearoyllipoteichoic acid (n=24), linked, glucose substituted + 0.0251172 phosphatidylethanolamine dioctadecanoyl + 0.00719528 Heme + 0.0251172 Stearoylcardiolipin (B. subtilis) + 0.00309563 Stearoyllipoteichoic acid (n=24), linked, N-acetyl-D-glucosamine + 0.00309563 tcam + 0.307716 L-Valine + 0.270429 L-Isoleucine + 0.0116907 dGTP + 0.00719528 S-Adenosyl-L-methionine + 0.409331 Glycine + 0.176189 L-Phenylalanine + RNA transcription + Protein biosynthesis + 0.00719528 Siroheme + 0.161028 L-Proline + 0.00719528 Calomide + 0.00719528 Tetrahydrofolate + 0.00719528 FAD + 0.0544956 L-Tryptophan + 0.0151845 TTP + 0.0424026 GTP + 0.00309563 glycerol teichoic acid (n=45), linked, unsubstituted + 0.11104 L-Tyrosine + 0.186842 L-Threonine + 0.00309563 Stearoyllipoteichoic acid (n=24), linked, unsubstituted + 0.267561 L-Alanine + 0.0261242 CTP + 0.261005 L-Glutamine + 41.2914 ATP + 0.00719528 NADP + 0.056954 L-Cysteine + 0.00719528 Fe2+ + 0.00719528 BIOT + 0.193398 L-Arginine + 0.00719528 Putrescine + 0.34746 L-Leucine + 0.00719528 UDP-N-acetylglucosamine + 0.00719528 CoA + 0.00719528 ACP + 0.00719528 Spermidine + 0.148326 L-Aspartate + 0.00719528 TPP + 0.00309563 glycerol teichoic acid (n=45), linked, D-ala substituted + 0.00719528 Mg + 0.00309563 Bactoprenyl diphosphate + 0.00719528 NAD + DNA replication + 0.261005 L-Glutamate + 0.00309563 Peptidoglycan polymer (n subunits) + 0.0151845 dATP + 0.00719528 FMN + 0.00719528 Ca2+ + 0.00719528 K+ + 0.216753 L-Serine + 0.00719528 GSH + 0.00719528 Zn2+ + 0.00719528 Menaquinone 8 + 0.148326 L-Asparagine + 41.257 H+ + 0.00309563 Stearoyllipoteichoic acid (n=24), linked, D-alanine substituted + 0.0819482 L-Histidine + 0.113498 L-Methionine + 0.00719528 Cl- + 0.0116907 dCTP + 0.00719528 Riboflavin + 0.0282247 UTP + 0.00719528 5-Methyltetrahydrofolate + 0.00719528 fe3 + 0.323695 L-Lysine + 0.00719528 10-Formyltetrahydrofolate + 0.00309563 glycerol teichoic acid (n=45), linked, glucose substituted + 0.00719528 Ubiquinone-8 + 0.00719528 Co2+ + 0.00719528 Cu2+ + 0.00719528 Pyridoxal phosphate + 0.00719528 2-Demethylmenaquinone 8 → Biomass + 0.00719528 Cobinamide + 41.2498 Phosphate + 0.00719528 apo-ACP + 0.00719528 Dimethylbenzimidazole + 41.257 ADP + 0.0123825 Peptidoglycan polymer (n-1 subunits) + 45.354 H2O + 0.184897 PPi in the cytosol. biomass, no gene assigned.
- Prenol-45n teichoic acid-glucose substituted + Peptidoglycan polymer (n-1 subunits) ⇌ glycerol teichoic acid (n=45), linked, glucose substituted + H+ + Undecaprenylphosphate in the cytosol. Teichoic acid (glucose substituted) export (EC 3.6.3.40), encoded by WP_095406845.1 and WP_095406846.1.
- Prenol-45n teichoic acid + Peptidoglycan polymer (n-1 subunits) ⇌ glycerol teichoic acid (n=45), linked, unsubstituted + H+ + Undecaprenylphosphate in the cytosol. Teichoic acid (unsubstituted) export (EC 3.6.3.40), encoded by WP_095406845.1 and WP_095406846.1.
- Prenol-45n teichoic acid-alanine substituted + Peptidoglycan polymer (n-1 subunits) ⇌ glycerol teichoic acid (n=45), linked, D-ala substituted + H+ + Undecaprenylphosphate in the cytosol. Teichoic acid (D-alanine substituted) export (EC 3.6.3.40), encoded by WP_095406845.1 and WP_095406846.1.
- Undecaprenyl-diphospho-N-acetylmuramoyl--N-acetylglucosamine-L-ala-D-glu-meso-2-6-diaminopimeloyl-D-ala-D-ala + Peptidoglycan polymer (n-1 subunits) ⇌ Bactoprenyl diphosphate + Peptidoglycan polymer (n subunits) in the cytosol. Peptidoglycan subunit synthesis, encoded by WP_095406395.1 or WP_115976255.1.
- H2O + gly-asp-L ⇌ Glycine + L-Aspartate in the cytosol. aminopeptidase (EC 3.4.13.18), encoded by WP_095406305.1 or WP_115976284.1 or WP_095405537.1 or WP_095404878.1.
- Gly-Phe + H2O ⇌ L-Phenylalanine + Glycine in the cytosol. Gly-Phe aminopeptidase (EC 3.4.11.2), encoded by WP_095406305.1 or WP_115976284.1 or WP_095405537.1 or WP_095404878.1.
- H2O + L-alanylglycine ⇌ L-Alanine + Glycine in the cytosol. aminopeptidase (EC 3.4.13.18), encoded by WP_095406305.1 or WP_115976284.1 or WP_095405537.1 or WP_095404878.1.
- Gly-Tyr + H2O ⇌ L-Tyrosine + Glycine in the cytosol. Gly-Try aminopeptidase (EC 3.4.11.2), encoded by WP_095406305.1 or WP_115976284.1 or WP_095405537.1 or WP_095404878.1.
- Gly-Gln + H2O ⇌ Glycine + L-Glutamine in the cytosol. aminopeptidase (EC 3.4.13.18), encoded by WP_095406305.1 or WP_115976284.1 or WP_095405537.1 or WP_095404878.1.
- Gly-Cys + H2O ⇌ Glycine + L-Cysteine in the cytosol. Gly-Cys aminopeptidase (EC 3.4.11.2), encoded by WP_095406305.1 or WP_115976284.1 or WP_095405537.1 or WP_095404878.1.
- gly-glu-L + H2O ⇌ L-Glutamate + Glycine in the cytosol. methionyl aminopeptidase, encoded by WP_095406305.1 or WP_115976284.1 or WP_095405537.1 or WP_095404878.1.
- L-Glutamate + 10-Formyltetrahydrofolate + ATP → 10-Formyl-THF-L-glutamate + ADP + Phosphate + H+ in the cytosol. 10-Formyltetrahydrofolate:L-glutamate ligase (ADP-forming) (EC 6.3.2.12, 6.3.2.17), encoded by WP_095405629.1 and WP_095405629.1.
- H2O + ala-L-glu-L ⇌ L-Glutamate + L-Alanine in the cytosol. methionyl aminopeptidase, encoded by WP_095406305.1 or WP_115976284.1 or WP_095405537.1 or WP_095404878.1.
- H2O + ala-L-Thr-L ⇌ L-Threonine + L-Alanine in the cytosol. methionyl aminopeptidase, encoded by WP_095406305.1 or WP_115976284.1 or WP_095405537.1 or WP_095404878.1.
- Ala-Gln + H2O ⇌ L-Alanine + L-Glutamine in the cytosol. aminopeptidase (EC 3.4.13.18), encoded by WP_095406305.1 or WP_115976284.1 or WP_095405537.1 or WP_095404878.1.
- H2O + ala-L-asp-L ⇌ L-Alanine + L-Aspartate in the cytosol. aminopeptidase (EC 3.4.13.18), encoded by WP_095406305.1 or WP_115976284.1 or WP_095405537.1 or WP_095404878.1.
- Ala-His + H2O ⇌ L-Alanine + L-Histidine in the cytosol. aminopeptidase (EC 3.4.13.18), encoded by WP_095406305.1 or WP_115976284.1 or WP_095405537.1 or WP_095404878.1.
- met-L-ala-L + H2O + H+ ⇌ L-Alanine + L-Methionine in the cytosol. methionyl aminopeptidase, encoded by WP_095406305.1 or WP_115976284.1 or WP_095405537.1 or WP_095404878.1.
- H2O + Gly-Met ⇌ Glycine + L-Methionine in the cytosol. aminopeptidase (EC 3.4.13.18), encoded by WP_095406305.1 or WP_115976284.1 or WP_095405537.1 or WP_095404878.1.
- Gly-Leu + H2O ⇌ Glycine + L-Leucine in the cytosol. Gly-Leu aminopeptidase (EC 3.4.11.2), encoded by WP_095406305.1 or WP_115976284.1 or WP_095405537.1 or WP_095404878.1.
- H2O + gly-asn-L ⇌ Glycine + L-Asparagine in the cytosol. methionyl aminopeptidase, encoded by WP_095406305.1 or WP_115976284.1 or WP_095405537.1 or WP_095404878.1.
- 1-Acyl-sn-glycero-3-phosphoethanolamine hexadec-9-enoyl + H2O ⇌ Glycerophosphoethanolamine + hexadecenoate + H+ in the cytosol. Lysophospholipase L1 (2-acylglycerophosphoethanolamine, n-C16:1) (periplasm) (EC 3.1.1.5), encoded by WP_095406276.1 or WP_095406186.1.
- 2-Acyl-sn-glycero-3-phosphoethanolamine dodecanoyl + H2O ⇌ H+ + Glycerophosphoethanolamine + ddca in the cytosol. Lysophospholipase L2 (2-acylglycerophosphoethanolamine, n-C12:0) (EC 3.1.1.5), encoded by WP_095406276.1 or WP_095406186.1.
- L-2-Lysophosphatidylethanolamine + H2O ⇌ H+ + Glycerophosphoethanolamine + octadecenoate in the cytosol. Lysophospholipase L1 (2-acylglycerophosphoethanolamine, n-C18:1) (periplasm) (EC 3.1.1.5), encoded by WP_095406276.1 or WP_095406186.1.
- 2-Acyl-sn-glycero-3-phosphoethanolamine (n-C16:0) + H2O ⇌ Palmitate + H+ + Glycerophosphoethanolamine in the cytosol. Lysophospholipase L2 (2-acylglycerophosphoethanolamine, n-C16:0) (EC 3.1.1.5), encoded by WP_095406276.1 or WP_095406186.1.
- 1-hexadecanoyl-sn-glycerol 3-phosphate + H2O ⇌ 2 H+ + Glycerol-3-phosphate + Palmitate in the cytosol. Lysophospholipase L1 (2-acylglycerophosphotidate, n-C16:0) (periplasm) (EC 3.1.1.5), encoded by WP_095406276.1 or WP_095406186.1.
- Glycerol-3-phosphate + CDP-1,2-diisopentadecanoylglycerol ⇌ Diisopentadecanoylphosphatidylglycerophosphate + CMP in the cytosol. isopentadecanoyl-CDPdiacylglycerol:sn-glycerol-3-phosphate 3-phosphatidyltransferase (EC 2.7.8.5), encoded by WP_095404909.1.
- 2-dodecanoyl-sn-glycerol 3-phosphate + H2O ⇌ ddca + 2 H+ + Glycerol-3-phosphate in the cytosol. Lysophospholipase L2 (2-acylglycerophosphotidate, n-C12:0) (EC 3.1.1.5), encoded by WP_095406276.1 or WP_095406186.1.
- 1-dodecanoyl-sn-glycerol 3-phosphate + H2O ⇌ H+ + Glycerol-3-phosphate + ddca in the cytosol. Lysophospholipase L1 (2-acylglycerophosphotidate, n-C12:0) (periplasm) (EC 3.1.1.5), encoded by WP_095406276.1 or WP_095406186.1.
- 2-octadec-11-enoyl-sn-glycerol 3-phosphate + H2O ⇌ octadecenoate + 2 H+ + Glycerol-3-phosphate in the cytosol. Lysophospholipase L2 (2-acylglycerophosphotidate, n-C18:1) (EC 3.1.1.5), encoded by WP_095406276.1 or WP_095406186.1.
- 1-octadec-11-enoyl-sn-glycerol 3-phosphate + H2O ⇌ 2 H+ + Glycerol-3-phosphate + octadecenoate in the cytosol. Lysophospholipase L1 (2-acylglycerophosphotidate, n-C18:1) (periplasm) (EC 3.1.1.5), encoded by WP_095406276.1 or WP_095406186.1.
- CDP-1,2-dianteisopentadecanoylglycerol + Glycerol-3-phosphate ⇌ Dianteisopentadecanoylphosphatidylglycerophosphate + CMP in the cytosol. anteisopentadecanoyl-CDPdiacylglycerol:sn-glycerol-3-phosphate 3-phosphatidyltransferase (EC 2.7.8.5), encoded by WP_095404909.1.
- CDP-1,2-dihexadecanoylglycerol + Glycerol-3-phosphate ⇌ Phosphatidylglycerophosphate dihexadecanoyl + CMP in the cytosol. Phosphatidylglycerol synthase (n-C16:0) (EC 2.7.8.5), encoded by WP_095404909.1.
- CDP-1,2-dioctadec-11-enoylglycerol + Glycerol-3-phosphate ⇌ Phosphatidylglycerophosphate dioctadec-11-enoyl + CMP in the cytosol. Phosphatidylglycerol synthase (n-C18:1) (EC 2.7.8.5), encoded by WP_095404909.1.
- 2-octadecanoyl-sn-glycerol 3-phosphate + H2O ⇌ ocdca + 2 H+ + Glycerol-3-phosphate in the cytosol. Lysophospholipase L2 (2-acylglycerophosphotidate, n-C18:0) (EC 3.1.1.5), encoded by WP_095406276.1 or WP_095406186.1.
- 1-octadecanoyl-sn-glycerol 3-phosphate + H2O ⇌ H+ + Glycerol-3-phosphate + ocdca in the cytosol. Lysophospholipase L1 (2-acylglycerophosphotidate, n-C18:0) (periplasm) (EC 3.1.1.5), encoded by WP_095406276.1 or WP_095406186.1.
- Glycerol-3-phosphate + CDP-1,2-diisohexadecanoylglycerol ⇌ Diisohexadecanoylphosphatidylglycerophosphate + CMP in the cytosol. isohexadecanoyl-CDPdiacylglycerol:sn-glycerol-3-phosphate 3-phosphatidyltransferase (EC 2.7.8.5), encoded by WP_095404909.1.
- 2-hexadec-9-enoyl-sn-glycerol 3-phosphate + H2O ⇌ 2 H+ + Glycerol-3-phosphate + hexadecenoate in the cytosol. Lysophospholipase L2 (2-acylglycerophosphotidate, n-C16:1) (EC 3.1.1.5), encoded by WP_095406276.1 or WP_095406186.1.
- Glycerol-3-phosphate + Dodecanoyl-ACP → ACP + 1-dodecanoyl-sn-glycerol 3-phosphate in the cytosol. glycerol-3-phosphate acyltransferase (C12:0) (EC 2.3.1.15), encoded by WP_095406611.1 or WP_095406466.1.
- ATP + ACP + hexadecenoate → Hexadecenoyl-ACP + PPi + AMP + 2 H+ in the cytosol. acyl-[acyl-carrier-protein] synthetase  (n-C16:1) (EC 6.2.1.20), encoded by WP_095406611.1 or WP_095406466.1.
- ATP + ddca + ACP → PPi + AMP + H+ + Dodecanoyl-ACP in the cytosol. laurate-[acyl-carrier-protein] ligase (EC 6.2.1.20), encoded by WP_095406611.1 or WP_095406466.1.
- ATP + ACP + tetradecenoate → PPi + AMP + 2 H+ + Tetradecenoyl-ACP in the cytosol. acyl-[acyl-carrier-protein] synthetase  (n-C14:1) (EC 6.2.1.20), encoded by WP_095406611.1 or WP_095406466.1.
- Tetradecenoyl-ACP + 2 H+ + Glycerol-3-phosphate → ACP + 1-tetradec-7-enoyl-sn-glycerol 3-phosphate in the cytosol. glycerol-3-phosphate acyltransferase (C14:1) (EC 2.3.1.15), encoded by WP_095406611.1 or WP_095406466.1.
- 1-tetradec-7-enoyl-sn-glycerol 3-phosphate + H2O → tetradecenoate + 2 H+ + Glycerol-3-phosphate in the cytosol. Lysophospholipase L1 (2-acylglycerophosphotidate, n-C14:1) (periplasm) (EC 3.1.1.5), encoded by WP_095406276.1 or WP_095406186.1.
- Glycerol-3-phosphate + CDP-1,2-dioctadecanoylglycerol ⇌ Phosphatidylglycerophosphate dioctadecanoyl + CMP in the cytosol. Phosphatidylglycerol synthase (n-C18:0) (EC 2.7.8.5), encoded by WP_095404909.1.
- H2O + Phosphatidylglycerophosphate dioctadecanoyl → Phosphate + H+ + Phosphatidylglycerol dioctadecanoyl in the cytosol. phosphatidylglycerol phosphate phosphatase (n-C18:0) (EC 3.1.3.27), no gene assigned.
- 2 Phosphatidylglycerol dioctadecanoyl → Glycerol + Stearoylcardiolipin (B. subtilis) in the cytosol. stearoyl-cardiolipin synthase, no gene assigned.
- 2-hexadecanoyl-sn-glycerol 3-phosphate + H2O ⇌ 2 H+ + Glycerol-3-phosphate + Palmitate in the cytosol. Lysophospholipase L2 (2-acylglycerophosphotidate, n-C16:0) (EC 3.1.1.5), encoded by WP_095406276.1 or WP_095406186.1.
- Glycerol-3-phosphate + CDP-1,2-ditetradec-7-enoylglycerol ⇌ Phosphatidylglycerophosphate ditetradec-7-enoyl + CMP in the cytosol. Phosphatidylglycerol synthase (n-C14:1) (EC 2.7.8.5), encoded by WP_095404909.1.
- 2-tetradecanoyl-sn-glycerol 3-phosphate + H2O ⇌ 2 H+ + Glycerol-3-phosphate + Myristic acid in the cytosol. Lysophospholipase L2 (2-acylglycerophosphotidate, n-C14:0) (EC 3.1.1.5), encoded by WP_095406276.1 or WP_095406186.1.
- Glycerophosphoserine + H2O ⇌ L-Serine + H+ + Glycerol-3-phosphate in the cytosol. Glycerophosphodiester phosphodiesterase (Glycerophosphoserine) (EC 3.1.4.46), encoded by WP_095404951.1.
- L-Serine + CDP-1,2-dioctadecanoylglycerol → CMP + 2 H+ + phosphatidylserine dioctadecanoyl in the cytosol. Phosphatidylserine syntase (n-C18:0) (EC 2.7.8.8), no gene assigned.
- phosphatidylserine dioctadecanoyl + 2 H+ → CO2 + phosphatidylethanolamine dioctadecanoyl in the cytosol. Phosphatidylserine decarboxylase (n-C18:0) (EC 4.1.1.65), no gene assigned.
- Glycerol-3-phosphate + CDP-1,2-dianteisoheptadecanoylglycerol ⇌ Dianteisoheptadecanoylphosphatidylglycerophosphate + CMP in the cytosol. anteisoheptadecanoyl-CDPdiacylglycerol:sn-glycerol-3-phosphate 3-phosphatidyltransferase (EC 2.7.8.5), encoded by WP_095404909.1.
- CDP-1,2-ditetradecanoylglycerol + Glycerol-3-phosphate ⇌ Phosphatidylglycerophosphate ditetradecanoyl + CMP in the cytosol. Phosphatidylglycerol synthase (n-C14:0) (EC 2.7.8.5), encoded by WP_095404909.1.
- CDP-1,2-diisoheptadecanoylglycerol + Glycerol-3-phosphate ⇌ Diisoheptadecanoylphosphatidylglycerophosphate + CMP in the cytosol. isoheptadecanoyl-CDPdiacylglycerol:sn-glycerol-3-phosphate 3-phosphatidyltransferase (EC 2.7.8.5), encoded by WP_095404909.1.
- Palmitoyl-ACP + 2 H+ + Glycerol-3-phosphate → ACP + 1-hexadecanoyl-sn-glycerol 3-phosphate in the cytosol. glycerol-3-phosphate acyltransferase (C16:0) (EC 2.3.1.15), encoded by WP_095406611.1 or WP_095406466.1.
- 1-hexadec-9-enoyl-sn-glycerol 3-phosphate + H2O ⇌ 2 H+ + Glycerol-3-phosphate + hexadecenoate in the cytosol. Lysophospholipase L1 (2-acylglycerophosphotidate, n-C16:1) (periplasm) (EC 3.1.1.5), encoded by WP_095406276.1 or WP_095406186.1.
- Glycerol-3-phosphate + CDP-1,2-diisotetradecanoylglycerol ⇌ Diisotetradecanoylphosphatidylglycerophosphate + CMP in the cytosol. isotetradecanoyl-CDPdiacylglycerol:sn-glycerol-3-phosphate 3-phosphatidyltransferase (EC 2.7.8.5), encoded by WP_095404909.1.
- H2O + 1-tetradecanoyl-sn-glycerol 3-phosphate ⇌ H+ + Glycerol-3-phosphate + Myristic acid in the cytosol. Lysophospholipase L1 (2-acylglycerophosphotidate, n-C14:0) (periplasm) (EC 3.1.1.5), encoded by WP_095406276.1 or WP_095406186.1.
- Glycerol-3-phosphate + CDP-1,2-didodecanoylglycerol ⇌ Phosphatidylglycerophosphate didodecanoyl + CMP in the cytosol. Phosphatidylglycerol synthase (n-C12:0) (EC 2.7.8.5), encoded by WP_095404909.1.
- Glycerol-3-phosphate + CDP-1,2-dihexadec-9-enoylglycerol ⇌ Phosphatidylglycerophosphate dihexadec-9-enoyl + CMP in the cytosol. Phosphatidylglycerol synthase (n-C16:1) (EC 2.7.8.5), encoded by WP_095404909.1.
- 2-Acyl-sn-glycero-3-phosphoethanolamine tetradecanoyl + H2O ⇌ Myristic acid + H+ + Glycerophosphoethanolamine in the cytosol. Lysophospholipase L2 (2-acylglycerophosphoethanolamine, n-C14:0) (EC 3.1.1.5), encoded by WP_095406276.1 or WP_095406186.1.
- 2-Acyl-sn-glycero-3-phosphoethanolamine octadec-11-enoyl + H2O ⇌ H+ + Glycerophosphoethanolamine + octadecenoate in the cytosol. Lysophospholipase L2 (2-acylglycerophosphoethanolamine, n-C18:1) (EC 3.1.1.5), encoded by WP_095406276.1 or WP_095406186.1.
- 2-Acyl-sn-glycero-3-phosphoethanolamine (n-C18:0) + H2O ⇌ H+ + Glycerophosphoethanolamine + ocdca in the cytosol. Lysophospholipase L2 (2-acylglycerophosphoethanolamine, n-C18:0) (EC 3.1.1.5), encoded by WP_095406276.1 or WP_095406186.1.
- 1-Acyl-sn-glycero-3-phosphoethanolamine tetradecanoyl + H2O ⇌ H+ + Glycerophosphoethanolamine + Myristic acid in the cytosol. Lysophospholipase L1 (2-acylglycerophosphoethanolamine, n-C14:0) (periplasm) (EC 3.1.1.5), encoded by WP_095406276.1 or WP_095406186.1.
- 1-Acyl-sn-glycero-3-phosphoethanolamine dodecanoyl + H2O ⇌ H+ + Glycerophosphoethanolamine + ddca in the cytosol. Lysophospholipase L1 (2-acylglycerophosphoethanolamine, n-C12:0) (periplasm) (EC 3.1.1.5), encoded by WP_095406276.1 or WP_095406186.1.
- 1-Acyl-sn-glycero-3-phosphoethanolamine hexadecanoyl + H2O ⇌ H+ + Palmitate + Glycerophosphoethanolamine in the cytosol. Lysophospholipase L1 (2-acylglycerophosphoethanolamine, n-C16:0) (periplasm) (EC 3.1.1.5), encoded by WP_095406276.1 or WP_095406186.1.
- 1-Acyl-sn-glycero-3-phosphoglycerol hexadecanoyl + H2O ⇌ H+ + Palmitate + Glycerophosphoglycerol in the cytosol. Lysophospholipase L1 (2-acylglycerophosphoglycerol, n-C16:0) (periplasm) (EC 3.1.1.5), encoded by WP_095406276.1 or WP_095406186.1.
- 2-Acyl-sn-glycero-3-phosphoglycerol hexadecanoyl + H2O ⇌ H+ + Palmitate + Glycerophosphoglycerol in the cytosol. Lysophospholipase L2 (2-acylglycerophosphoglycerol, n-C16:0) (EC 3.1.1.5), encoded by WP_095406276.1 or WP_095406186.1.
- Glycerophosphoglycerol + H2O → Glycerol + H+ + Glycerol-3-phosphate in the cytosol. Glycerophosphodiester phosphodiesterase (Glycerophosphoglycerol) (EC 3.1.4.46), encoded by WP_095404951.1.
- 1-Acyl-sn-glycero-3-phosphoglycerol hexadec-9-enoyl + H2O ⇌ H+ + Glycerophosphoglycerol + hexadecenoate in the cytosol. Lysophospholipase L1 (2-acylglycerophosphoglycerol, n-C16:1) (periplasm) (EC 3.1.1.5), encoded by WP_095406276.1 or WP_095406186.1.
- 2-Acyl-sn-glycero-3-phosphoglycerol dodecanoyl + H2O ⇌ H+ + ddca + Glycerophosphoglycerol in the cytosol. Lysophospholipase L2 (2-acylglycerophosphoglycerol, n-C12:0) (EC 3.1.1.5), encoded by WP_095406276.1 or WP_095406186.1.
- 1-Acyl-sn-glycero-3-phosphoglycerol dodecanoyl + H2O ⇌ H+ + ddca + Glycerophosphoglycerol in the cytosol. Lysophospholipase L1 (2-acylglycerophosphoglycerol, n-C12:0) (periplasm) (EC 3.1.1.5), encoded by WP_095406276.1 or WP_095406186.1.
- 1-Acyl-sn-glycero-3-phosphoglycerol octadecanoyl + H2O ⇌ H+ + ocdca + Glycerophosphoglycerol in the cytosol. Lysophospholipase L1 (2-acylglycerophosphoglycerol, n-C18:0) (periplasm) (EC 3.1.1.5), encoded by WP_095406276.1 or WP_095406186.1.
- 2-Acyl-sn-glycero-3-phosphoglycerol octadecanoyl + H2O ⇌ H+ + ocdca + Glycerophosphoglycerol in the cytosol. Lysophospholipase L2 (2-acylglycerophosphoglycerol, n-C18:0) (EC 3.1.1.5), encoded by WP_095406276.1 or WP_095406186.1.
- 1-Acyl-sn-glycero-3-phosphoglycerol tetradec-7-enoyl + H2O ⇌ H+ + Glycerophosphoglycerol + tetradecenoate in the cytosol. Lysophospholipase L1 (2-acylglycerophosphoglycerol, n-C14:1) (periplasm) (EC 3.1.1.5), encoded by WP_095406276.1 or WP_095406186.1.
- 2-Acyl-sn-glycero-3-phosphoglycerol tetradecanoyl + H2O ⇌ H+ + Glycerophosphoglycerol + Myristic acid in the cytosol. Lysophospholipase L2 (2-acylglycerophosphoglycerol, n-C14:0) (EC 3.1.1.5), encoded by WP_095406276.1 or WP_095406186.1.
- 2-Acyl-sn-glycero-3-phosphoglycerol octadec-11-enoyl + H2O ⇌ H+ + Glycerophosphoglycerol + octadecenoate in the cytosol. Lysophospholipase L2 (2-acylglycerophosphoglycerol, n-C18:1) (EC 3.1.1.5), encoded by WP_095406276.1 or WP_095406186.1.
- 1-Acyl-sn-glycero-3-phosphoglycerol tetradecanoyl + H2O ⇌ H+ + Glycerophosphoglycerol + Myristic acid in the cytosol. Lysophospholipase L1 (2-acylglycerophosphoglycerol, n-C14:0) (periplasm) (EC 3.1.1.5), encoded by WP_095406276.1 or WP_095406186.1.
- 1-Acyl-sn-glycero-3-phosphoglycerol octadec-11-enoyl + H2O ⇌ H+ + Glycerophosphoglycerol + octadecenoate in the cytosol. Lysophospholipase L1 (2-acylglycerophosphoglycerol, n-C18:1) (periplasm) (EC 3.1.1.5), encoded by WP_095406276.1 or WP_095406186.1.
- 2-Acyl-sn-glycero-3-phosphoglycerol hexadec-9-enoyl + H2O ⇌ H+ + Glycerophosphoglycerol + hexadecenoate in the cytosol. Lysophospholipase L2 (2-acylglycerophosphoglycerol, n-C16:1) (EC 3.1.1.5), encoded by WP_095406276.1 or WP_095406186.1.
- 2-Acyl-sn-glycero-3-phosphoethanolamine hexadec-9-enoyl + H2O ⇌ H+ + Glycerophosphoethanolamine + hexadecenoate in the cytosol. Lysophospholipase L2 (2-acylglycerophosphoethanolamine, n-C16:1) (EC 3.1.1.5), encoded by WP_095406276.1 or WP_095406186.1.
- 1-Acyl-sn-glycero-3-phosphoethanolamine tetradec-7-enoyl + H2O ⇌ H+ + Glycerophosphoethanolamine + tetradecenoate in the cytosol. Lysophospholipase L1 (2-acylglycerophosphoethanolamine, n-C14:1) (periplasm) (EC 3.1.1.5), encoded by WP_095406276.1 or WP_095406186.1.
- Myristoyl-ACP + 1-tetradecanoyl-sn-glycerol 3-phosphate + H+ → ACP + 1,2-ditetradecanoyl-sn-glycerol 3-phosphate in the cytosol. 1-tetradecanoyl-sn-glycerol 3-phosphate O-acyltransferase (n-C14:0) (EC 2.3.1.51), encoded by WP_095405123.1.
- CTP + 1,2-ditetradecanoyl-sn-glycerol 3-phosphate → PPi + H+ + CDP-1,2-ditetradecanoylglycerol in the cytosol. CDP-diacylglycerol synthetase (n-C14:0) (EC 2.7.7.41), encoded by WP_095405059.1.
- 12-methyl-3-hydroxy-tetra-decanoyl-ACP ⇌ 12-methyl-trans-tetra-dec-2-enoyl-ACP + H2O in the cytosol. 12-methyl-3-hydroxy-tetra-decanoyl-ACP hydro-lyase (EC 4.2.1.0), encoded by WP_095406460.1.
- 1,2-Diacyl-sn-glycerol ditetradec-7-enoyl + ATP → 1,2-ditetradec-7-enoyl-sn-glycerol 3-phosphate + ADP in the cytosol. diacylglycerol kinase (n-C14:1) (EC 2.7.1.107), encoded by WP_095406350.1.
- CTP + 1,2-ditetradec-7-enoyl-sn-glycerol 3-phosphate → CDP-1,2-ditetradec-7-enoylglycerol + PPi + H+ in the cytosol. CDP-diacylglycerol synthetase (n-C14:1) (EC 2.7.7.41), encoded by WP_095405059.1.
- 1,2-Dianteisoheptadecanoyl-sn-glycerol + ATP ⇌ 1,2-dianteisoheptadecanoyl-sn-glycerol 3-phosphate + ADP in the cytosol. anteisoheptadecanoyl-Diacylglycerol kinase (EC 2.7.1.107), encoded by WP_095406350.1.
- CTP + 1,2-dianteisoheptadecanoyl-sn-glycerol 3-phosphate → CDP-1,2-dianteisoheptadecanoylglycerol + PPi + H+ in the cytosol. anteisoheptadecanoyl-phosphatidate cytidylyltransferase (EC 2.7.7.41), encoded by WP_095405059.1.
- H2S2O3 + O-Acetyl-L-serine + trdrd → Acetate + Sulfite + H+ + L-Cysteine + trdox in the cytosol. O3-acetyl-L-serine:thiosulfate 2-amino-2-carboxyethyltransferase (reducing, L-cysteine-forming) (EC 2.5.1.47, 2.5.1.49), encoded by WP_095405536.1.
- 3 H2O + H2S + 3 Oxidizedferredoxin ⇌ 6 H+ + Sulfite + 3 Reducedferredoxin in the cytosol. sulphite reductase (EC 1.8.7.1), encoded by WP_095405951.1.
- Reducedferredoxin + CO2 + Acetyl-CoA + H+ ⇌ Oxidizedferredoxin + CoA + Pyruvate in the cytosol. pyruvate ferredoxin oxidoreductase (EC 1.2.7.1), encoded by WP_095404679.1.
- UTP + Pyruvate → UDP + Phosphoenolpyruvate + H+ in the cytosol. UTP:pyruvate 2-O-phosphotransferase (EC 2.7.1.40), encoded by WP_095405456.1.
- Pyruvate + CTP → Phosphoenolpyruvate + H+ + CDP in the cytosol. CTP:pyruvate 2-O-phosphotransferase (EC 2.7.1.40), encoded by WP_095405456.1.
- H2O + ATP + CO2 + Pyruvate → ADP + Phosphate + Oxaloacetate + 2 H+ in the cytosol. pyruvate carboxylase, no gene assigned.
- Indolepyruvate + CoA + Oxidizedferredoxin ⇌ S-2-(Indol-3-yl)acetyl-CoA + CO2 + Reducedferredoxin in the cytosol. 3-(indol-3-yl)pyruvate:ferredoxin oxidoreductase (decarboxylating,CoA-indole-acetylating) (EC 1.2.7.8), encoded by WP_095406401.1 or WP_095406400.1.
- Menaquinone 8 + NADH + H+ → Menaquinol 8 + NAD in the cytosol. NADH dehydrogenase (menaquinone-8 & 0 protons) (EC 1.6.5.3), encoded by WP_095406503.1.
- 7-methyl-3-hydroxy-octanoyl-ACP ⇌ 7-methyl-trans-oct-2-enoyl-ACP + H2O in the cytosol. 7-methyl-3-hydroxy-octanoyl-ACP hydro-lyase (EC 4.2.1.0), encoded by WP_095406460.1.